Fatty acid synthesis in Staphylococcus aureus A9299
Subsystem of AGORA2 Staphylococcus aureus A9299, a genome-scale metabolic model of Staphylococcus aureus A9299, version 2.01. It holds 124 reactions and 11 genes.

- 2-methylpropionyl-ACP,isobutyryl-ACP + H+ + Malonyl-[acyl-carrier protein] -> 4-methyl-3-oxo-pentanoyl-ACP + acyl carrier protein + CO2 in the cytosol. 2-methylpropionyl-ACPmalonyl-[acyl-carrier-protein] C-acyltransferase (decarboxylating) (EC 2.3.1.41), encoded by SAKG_RS09790 and SAKG_RS09785.
- 4-methyl-3-oxo-pentanoyl-ACP + H+ + NADPH <-> 4-methyl-3-hydroxy-pentanoyl-ACP + NADP+ in the cytosol. 4-methyl-3-oxo-pentanoyl-ACPNADP+ oxidoreductase (EC 1.1.1.100), encoded by SAKG_RS09260.
- 3-methylbutanoyl-ACP,isovaleryl-ACP + H+ + Malonyl-[acyl-carrier protein] -> 5-methyl-3-oxo-hexanoyl-ACP + acyl carrier protein + CO2 in the cytosol. 3-methylbutanoyl-ACPmalonyl-[acyl-carrier-protein] C-acyltransferase (decarboxylating) (EC 2.3.1.41), encoded by SAKG_RS09785 and SAKG_RS09790.
- 5-methyl-3-oxo-hexanoyl-ACP + H+ + NADPH <-> 5-methyl-3-hydroxy-hexanoyl-ACP + NADP+ in the cytosol. 5-methyl-3-oxo-hexanoyl-ACPNADP+ oxidoreductase (EC 1.1.1.100), encoded by SAKG_RS09260.
- 5-methyl-3-hydroxy-hexanoyl-ACP -> 5-methyl-trans-hex-2-enoyl-ACP + H2O in the cytosol. 5-methyl-3-hydroxy-hexanoyl-ACP hydro-lyase (EC 4.2.1.59), no gene assigned.
- 5-methyl-trans-hex-2-enoyl-ACP + H+ + NADH -> 5-methyl-hexanoyl-ACP + NAD+ in the cytosol. 5-methyl-trans-hex-2-enoyl-ACPNAD+ oxidoreductase (A-specific) (EC 1.3.1.9), encoded by SAKG_RS09655.
- 5-methyl-hexanoyl-ACP + H+ + Malonyl-[acyl-carrier protein] -> 7-methyl-3-oxo-octanoyl-ACP + acyl carrier protein + CO2 in the cytosol. 5-methyl-hexanoyl-ACPmalonyl-[acyl-carrier-protein] C-acyltransferase (decarboxylating) (EC 2.3.1.41), encoded by SAKG_RS09785 and SAKG_RS09790.
- 7-methyl-3-oxo-octanoyl-ACP + H+ + NADPH <-> 7-methyl-3-hydroxy-octanoyl-ACP + NADP+ in the cytosol. 7-methyl-3-oxo-octanoyl-ACPNADP+ oxidoreductase (EC 1.1.1.100), encoded by SAKG_RS09260.
- 7-methyl-3-hydroxy-octanoyl-ACP -> 7-methyl-trans-oct-2-enoyl-ACP + H2O in the cytosol. 7-methyl-3-hydroxy-octanoyl-ACP hydro-lyase (EC 4.2.1.59), no gene assigned.
- 7-methyl-trans-oct-2-enoyl-ACP + H+ + NADH -> 7-methyl-octanoyl-ACP + NAD+ in the cytosol. 7-methyl-trans-oct-2-enoyl-ACPNAD+ oxidoreductase (A-specific) (EC 1.3.1.9), encoded by SAKG_RS09655.
- 7-methyl-octanoyl-ACP + H+ + Malonyl-[acyl-carrier protein] -> 9-methyl-3-oxo-decanoyl-ACP + acyl carrier protein + CO2 in the cytosol. 7-methyl-octanoyl-ACPmalonyl-[acyl-carrier-protein] C-acyltransferase (decarboxylating) (EC 2.3.1.41), encoded by SAKG_RS09790 and SAKG_RS09785.
- 9-methyl-3-oxo-decanoyl-ACP + H+ + NADPH <-> 9-methyl-3-hydroxy-decanoyl-ACP + NADP+ in the cytosol. 9-methyl-3-oxo-decanoyl-ACPNADP+ oxidoreductase (EC 1.1.1.100), encoded by SAKG_RS09260.
- 9-methyl-3-hydroxy-decanoyl-ACP -> 9-methyl-trans-dec-2-enoyl-ACP + H2O in the cytosol. 9-methyl-3-hydroxy-decanoyl-ACP hydro-lyase (EC 4.2.1.59), no gene assigned.
- 9-methyl-trans-dec-2-enoyl-ACP + H+ + NADH -> 9-methyl-decanoyl-ACP + NAD+ in the cytosol. 9-methyl-trans-dec-2-enoyl-ACPNAD+ oxidoreductase (A-specific) (EC 1.3.1.9), encoded by SAKG_RS09655.
- 9-methyl-decanoyl-ACP + H+ + Malonyl-[acyl-carrier protein] -> 11-methyl-3-oxo-dodecanoyl-ACP + acyl carrier protein + CO2 in the cytosol. 9-methyl-decanoyl-ACPmalonyl-[acyl-carrier-protein] C-acyltransferase (decarboxylating) (EC 2.3.1.41), encoded by SAKG_RS09785 and SAKG_RS09790.
- 11-methyl-3-oxo-dodecanoyl-ACP + H+ + NADPH <-> 11-methyl-3-hydroxy-dodecanoyl-ACP + NADP+ in the cytosol. 11-methyl-3-oxo-dodecanoyl-ACPNADP+ oxidoreductase (EC 1.1.1.100), encoded by SAKG_RS09260.
- 11-methyl-3-hydroxy-dodecanoyl-ACP -> 11-methyl-trans-dodec-2-enoyl-ACP + H2O in the cytosol. 11-methyl-3-hydroxy-dodecanoyl-ACP hydro-lyase (EC 4.2.1.59), no gene assigned.
- 11-methyl-trans-dodec-2-enoyl-ACP + H+ + NADH -> 11-methyl-dodecanoyl-ACP + NAD+ in the cytosol. 11-methyl-trans-dodec-2-enoyl-ACPNAD+ oxidoreductase (A-specific) (EC 1.3.1.9), encoded by SAKG_RS09655.
- 11-methyl-dodecanoyl-ACP + H+ + Malonyl-[acyl-carrier protein] -> 13-methyl-3-oxo-tetra-decanoyl-ACP + acyl carrier protein + CO2 in the cytosol. 11-methyl-dodecanoyl-ACPmalonyl-[acyl-carrier-protein] C-acyltransferase (decarboxylating) (EC 2.3.1.41), encoded by SAKG_RS09785 and SAKG_RS09790.
- 13-methyl-3-oxo-tetra-decanoyl-ACP + H+ + NADPH <-> 13-methyl-3-hydroxy-tetra-decanoyl-ACP + NADP+ in the cytosol. 13-methyl-3-oxo-tetra-decanoyl-ACPNADP+ oxidoreductase (EC 1.1.1.100), encoded by SAKG_RS09260.
- 13-methyl-3-hydroxy-tetra-decanoyl-ACP -> 13-methyl-trans-tetra-dec-2-enoyl-ACP + H2O in the cytosol. 13-methyl-3-hydroxy-tetra-decanoyl-ACP hydro-lyase (EC 4.2.1.59), no gene assigned.
- 13-methyl-trans-tetra-dec-2-enoyl-ACP + H+ + NADH -> 13-methyl-tetra-decanoyl-ACP + NAD+ in the cytosol. 13-methyl-trans-tetra-dec-2-enoyl-ACPNAD+ oxidoreductase (A-specific) (EC 1.3.1.9), encoded by SAKG_RS09655.
- 13-methyl-tetra-decanoyl-ACP + H+ + Malonyl-[acyl-carrier protein] -> 15-methyl-3-oxo-hexa-decanoyl-ACP + acyl carrier protein + CO2 in the cytosol. 13-methyl-tetra-decanoyl-ACPmalonyl-[acyl-carrier-protein] C-acyltransferase (decarboxylating) (EC 2.3.1.41), encoded by SAKG_RS09790 and SAKG_RS09785.
- 15-methyl-3-oxo-hexa-decanoyl-ACP + H+ + NADPH <-> 15-methyl-3-hydroxy-hexa-decanoyl-ACP + NADP+ in the cytosol. 15-methyl-3-oxo-hexa-decanoyl-ACPNADP+ oxidoreductase (EC 1.1.1.100), encoded by SAKG_RS09260.
- 15-methyl-3-hydroxy-hexa-decanoyl-ACP -> 15-methyl-trans-hexa-dec-2-enoyl-ACP + H2O in the cytosol. 15-methyl-3-hydroxy-hexa-decanoyl-ACP hydro-lyase (EC 4.2.1.59), no gene assigned.
- 15-methyl-trans-hexa-dec-2-enoyl-ACP + H+ + NADH -> 15-methyl-hexa-decanoyl-ACP + NAD+ in the cytosol. 15-methyl-trans-hexa-dec-2-enoyl-ACPNAD+ oxidoreductase (A-specific) (EC 1.3.1.9), encoded by SAKG_RS09655.
- 2-methylbutanoyl-ACP,2-methylbutyryl-ACP + H+ + Malonyl-[acyl-carrier protein] -> 4-methyl-3-oxo-hexanoyl-ACP + acyl carrier protein + CO2 in the cytosol. 4-methyl-3-oxo-hexanoyl-ACPmalonyl-[acyl-carrier-protein] C-acyltransferase (decarboxylating) (EC 2.3.1.41), encoded by SAKG_RS09785 and SAKG_RS09790.
- 4-methyl-3-oxo-hexanoyl-ACP + H+ + NADPH <-> 4-methyl-3-hydroxy-hexanoyl-ACP + NADP+ in the cytosol. 4-methyl-3-oxo-hexanoyl-ACPNADP+ oxidoreductase (EC 1.1.1.100), encoded by SAKG_RS09260.
- 4-methyl-3-hydroxy-hexanoyl-ACP -> 4-methyl-trans-hex-2-enoyl-ACP + H2O in the cytosol. 4-methyl-3-hydroxy-hexanoyl-ACP hydro-lyase (EC 4.2.1.59), no gene assigned.
- 4-methyl-trans-hex-2-enoyl-ACP + H+ + NADH -> 4-methyl-hexanoyl-ACP + NAD+ in the cytosol. 4-methyl-trans-hex-2-enoyl-ACPNAD+ oxidoreductase (A-specific) (EC 1.3.1.9), encoded by SAKG_RS09655.
- 4-methyl-hexanoyl-ACP + H+ + Malonyl-[acyl-carrier protein] -> 6-methyl-3-oxo-octanoyl-ACP + acyl carrier protein + CO2 in the cytosol. 4-methyl-hexanoyl-ACPmalonyl-[acyl-carrier-protein] C-acyltransferase (decarboxylating) (EC 2.3.1.41), encoded by SAKG_RS09790 and SAKG_RS09785.
- 6-methyl-3-oxo-octanoyl-ACP + H+ + NADPH <-> 6-methyl-3-hydroxy-octanoyl-ACP + NADP+ in the cytosol. 6-methyl-3-oxo-octanoyl-ACPNADP+ oxidoreductase (EC 1.1.1.100), encoded by SAKG_RS09260.
- 6-methyl-3-hydroxy-octanoyl-ACP -> 6-methyl-trans-oct-2-enoyl-ACP + H2O in the cytosol. 6-methyl-3-hydroxy-octanoyl-ACP hydro-lyase (EC 4.2.1.59), no gene assigned.
- 6-methyl-trans-oct-2-enoyl-ACP + H+ + NADH -> 6-methyl-octanoyl-ACP + NAD+ in the cytosol. 6-methyl-trans-oct-2-enoyl-ACPNAD+ oxidoreductase (A-specific) (EC 1.3.1.9), encoded by SAKG_RS09655.
- 6-methyl-octanoyl-ACP + H+ + Malonyl-[acyl-carrier protein] -> 8-methyl-3-oxo-decanoyl-ACP + acyl carrier protein + CO2 in the cytosol. 6-methyl-octanoyl-ACPmalonyl-[acyl-carrier-protein] C-acyltransferase (decarboxylating) (EC 2.3.1.41), encoded by SAKG_RS09790 and SAKG_RS09785.
- 8-methyl-3-oxo-decanoyl-ACP + H+ + NADPH <-> 8-methyl-3-hydroxy-decanoyl-ACP + NADP+ in the cytosol. 8-methyl-3-oxo-decanoyl-ACPNADP+ oxidoreductase (EC 1.1.1.100), encoded by SAKG_RS09260.
- 8-methyl-3-hydroxy-decanoyl-ACP -> 8-methyl-trans-dec-2-enoyl-ACP + H2O in the cytosol. 8-methyl-3-hydroxy-decanoyl-ACP hydro-lyase (EC 4.2.1.59), no gene assigned.
- 8-methyl-trans-dec-2-enoyl-ACP + H+ + NADH -> 8-methyl-decanoyl-ACP + NAD+ in the cytosol. 8-methyl-trans-dec-2-enoyl-ACPNAD+ oxidoreductase (A-specific) (EC 1.3.1.9), encoded by SAKG_RS09655.
- 8-methyl-decanoyl-ACP + H+ + Malonyl-[acyl-carrier protein] -> 10-methyl-3-oxo-dodecanoyl-ACP + acyl carrier protein + CO2 in the cytosol. 8-methyl-decanoyl-ACPmalonyl-[acyl-carrier-protein] C-acyltransferase (decarboxylating) (EC 2.3.1.41), encoded by SAKG_RS09785 and SAKG_RS09790.
- 10-methyl-3-oxo-dodecanoyl-ACP + H+ + NADPH <-> 10-methyl-3-hydroxy-dodecanoyl-ACP + NADP+ in the cytosol. 10-methyl-3-oxo-dodecanoyl-ACPNADP+ oxidoreductase (EC 1.1.1.100), encoded by SAKG_RS09260.
- 10-methyl-3-hydroxy-dodecanoyl-ACP -> 10-methyl-trans-dodec-2-enoyl-ACP + H2O in the cytosol. 10-methyl-3-hydroxy-dodecanoyl-ACP hydro-lyase (EC 4.2.1.59), no gene assigned.
- 10-methyl-trans-dodec-2-enoyl-ACP + H+ + NADH -> 10-methyl-dodecanoyl-ACP + NAD+ in the cytosol. 10-methyl-trans-dodec-2-enoyl-ACPNAD+ oxidoreductase (A-specific) (EC 1.3.1.9), encoded by SAKG_RS09655.
- 10-methyl-dodecanoyl-ACP + H+ + Malonyl-[acyl-carrier protein] -> 12-methyl-3-oxo-tetra-decanoyl-ACP + acyl carrier protein + CO2 in the cytosol. 10-methyl-dodecanoyl-ACPmalonyl-[acyl-carrier-protein] C-acyltransferase (decarboxylating) (EC 2.3.1.41), encoded by SAKG_RS09790 and SAKG_RS09785.
- 12-methyl-3-oxo-tetra-decanoyl-ACP + H+ + NADPH <-> 12-methyl-3-hydroxy-tetra-decanoyl-ACP + NADP+ in the cytosol. 12-methyl-3-oxo-tetra-decanoyl-ACPNADP+ oxidoreductase (EC 1.1.1.100), encoded by SAKG_RS09260.
- 12-methyl-3-hydroxy-tetra-decanoyl-ACP -> 12-methyl-trans-tetra-dec-2-enoyl-ACP + H2O in the cytosol. 12-methyl-3-hydroxy-tetra-decanoyl-ACP hydro-lyase (EC 4.2.1.59), no gene assigned.
- 12-methyl-trans-tetra-dec-2-enoyl-ACP + H+ + NADH -> 12-methyl-tetra-decanoyl-ACP + NAD+ in the cytosol. 12-methyl-trans-tetra-dec-2-enoyl-ACPNAD+ oxidoreductase (A-specific) (EC 1.3.1.9), encoded by SAKG_RS09655.
- 12-methyl-tetra-decanoyl-ACP + H+ + Malonyl-[acyl-carrier protein] -> 14-methyl-3-oxo-hexa-decanoyl-ACP + acyl carrier protein + CO2 in the cytosol. 12-methyl-tetra-decanoyl-ACPmalonyl-[acyl-carrier-protein] C-acyltransferase (decarboxylating) (EC 2.3.1.41), encoded by SAKG_RS09785 and SAKG_RS09790.
- 14-methyl-3-oxo-hexa-decanoyl-ACP + H+ + NADPH <-> 14-methyl-3-hydroxy-hexa-decanoyl-ACP + NADP+ in the cytosol. 14-methyl-3-oxo-hexa-decanoyl-ACPNADP+ oxidoreductase (EC 1.1.1.100), encoded by SAKG_RS09260.
- 14-methyl-3-hydroxy-hexa-decanoyl-ACP -> 14-methyl-trans-hexa-dec-2-enoyl-ACP + H2O in the cytosol. 14-methyl-3-hydroxy-hexa-decanoyl-ACP hydro-lyase (EC 4.2.1.59), no gene assigned.
- 14-methyl-trans-hexa-dec-2-enoyl-ACP + H+ + NADH -> 14-methyl-hexa-decanoyl-ACP + NAD+ in the cytosol. 14-methyl-trans-hexa-dec-2-enoyl-ACPNAD+ oxidoreductase (A-specific) (EC 1.3.1.9), encoded by SAKG_RS09655.
- H+ + NADH + trans-Oct-2-enoyl-CoA -> NAD+ + Octanoyl-CoA (n-C8:0CoA) in the cytosol. acyl-CoA dehydrogenase (octanoyl-CoA), reversed (EC 1.3.8.7, 1.3.8.8), encoded by SAKG_RS17210 or SAKG_RS14775.
- trans-Dec-2-enoyl-CoA + H+ + NADH -> Decanoyl-CoA (n-C10:0CoA) + NAD+ in the cytosol. acyl-CoA dehydrogenase (decanoyl-CoA), reversed (EC 1.3.8.7, 1.3.8.8), encoded by SAKG_RS17210 or SAKG_RS14775.
- trans-Dodec-2-enoyl-CoA + H+ + NADH -> Dodecanoyl-CoA (n-C12:0CoA) + NAD+ in the cytosol. acyl-CoA dehydrogenase (dodecanoyl-CoA), reversed (EC 1.3.8.7, 1.3.8.8), encoded by SAKG_RS17210 or SAKG_RS14775.
- H+ + NADH + trans-Tetradec-2-enoyl-CoA -> NAD+ + Tetradecanoyl-CoA (n-C14:0CoA) in the cytosol. acyl-CoA dehydrogenase (tetradecanoyl-CoA), reversed (EC 1.3.8.7, 1.3.8.8), encoded by SAKG_RS14775 or SAKG_RS17210.
- H+ + trans-Hexadec-2-enoyl-CoA + NADH -> NAD+ + Palmitoyl-CoA (n-C16:0CoA) in the cytosol. acyl-CoA dehydrogenase (hexadecanoyl-CoA), irreversible (EC 1.3.8.7, 1.3.8.8), encoded by SAKG_RS17210 or SAKG_RS14775.
- 10-methyl-trans-undec-2-enoyl-ACP + H+ + NADH -> 10-methyl-undecanoyl-ACP + NAD+ in the cytosol. 10-methyl-trans-undec-2-enoyl-ACPNAD+ oxidoreductase (A-specific) (EC 1.3.1.9), encoded by SAKG_RS09655.
- 10-methyl-undecanoyl-ACP + H+ + Malonyl-[acyl-carrier protein] -> 12-methyl-3-oxo-tridecanoyl-ACP + acyl carrier protein + CO2 in the cytosol. 10-methyl-undecanoyl-ACPmalonyl-[acyl-carrier-protein] C-acyltransferase (decarboxylating) (EC 2.3.1.41), encoded by SAKG_RS09785 and SAKG_RS09790.
- 12-methyl-3-oxo-tridecanoyl-ACP + H+ + NADPH <-> 12-methyl-3-hydroxy-tridecanoyl-ACP + NADP+ in the cytosol. 12-methyl-3-oxo-tridecanoyl-ACPNADP+ oxidoreductase (EC 1.1.1.100), encoded by SAKG_RS09260.
- 12-methyl-trans-tridec-2-enoyl-ACP + H+ + NADH -> 12-methyl-tridecanoyl-ACP + NAD+ in the cytosol. 12-methyl-trans-tridec-2-enoyl-ACPNAD+ oxidoreductase (A-specific) (EC 1.3.1.9), encoded by SAKG_RS09655.
- 12-methyl-tridecanoyl-ACP + H+ + Malonyl-[acyl-carrier protein] -> 14-methyl-3-oxo-pentadecanoyl-ACP + acyl carrier protein + CO2 in the cytosol. 12-methyl-tridecanoyl-ACPmalonyl-[acyl-carrier-protein] C-acyltransferase (decarboxylating) (EC 2.3.1.41), encoded by SAKG_RS09785 and SAKG_RS09790.
- 14-methyl-3-oxo-pentadecanoyl-ACP + H+ + NADPH <-> 14-methyl-3-hydroxy-pentadecanoyl-ACP + NADP+ in the cytosol. 14-methyl-3-oxo-pentadecanoyl-ACPNADP+ oxidoreductase (EC 1.1.1.100), encoded by SAKG_RS09260.
- 14-methyl-trans-pentadec-2-enoyl-ACP + H+ + NADH -> 14-methyl-pentadecanoyl-ACP + NAD+ in the cytosol. 14-methyl-trans-pentadec-2-enoyl-ACPNAD+ oxidoreductase (A-specific) (EC 1.3.1.9), encoded by SAKG_RS09655.
- 4-methyl-trans-pent-2-enoyl-ACP + H+ + NADH -> 4-methyl-pentanoyl-ACP + NAD+ in the cytosol. 4-methyl-trans-pent-2-enoyl-ACPNAD+ oxidoreductase (A-specific) (EC 1.3.1.9), encoded by SAKG_RS09655.
- 4-methyl-pentanoyl-ACP + H+ + Malonyl-[acyl-carrier protein] -> 6-methyl-3-oxo-heptanoyl-ACP + acyl carrier protein + CO2 in the cytosol. 4-methyl-pentanoyl-ACPmalonyl-[acyl-carrier-protein] C-acyltransferase (decarboxylating) (EC 2.3.1.41), encoded by SAKG_RS09790 and SAKG_RS09785.
- 6-methyl-3-oxo-heptanoyl-ACP + H+ + NADPH <-> 6-methyl-3-hydroxy-heptanoyl-ACP + NADP+ in the cytosol. 6-methyl-3-oxo-heptanoyl-ACPNADP+ oxidoreductase (EC 1.1.1.100), encoded by SAKG_RS09260.
- 6-methyl-trans-hept-2-enoyl-ACP + H+ + NADH -> 6-methyl-heptanoyl-ACP + NAD+ in the cytosol. 6-methyl-trans-hept-2-enoyl-ACPNAD+ oxidoreductase (A-specific) (EC 1.3.1.9), encoded by SAKG_RS09655.
- 6-methyl-heptanoyl-ACP + H+ + Malonyl-[acyl-carrier protein] -> 8-methyl-3-oxo-nonanoyl-ACP + acyl carrier protein + CO2 in the cytosol. 6-methyl-heptanoyl-ACPmalonyl-[acyl-carrier-protein] C-acyltransferase (decarboxylating) (EC 2.3.1.41), encoded by SAKG_RS09790 and SAKG_RS09785.
- 8-methyl-3-oxo-nonanoyl-ACP + H+ + NADPH <-> 8-methyl-3-hydroxy-nonanoyl-ACP + NADP+ in the cytosol. 8-methyl-3-oxo-nonanoyl-ACPNADP+ oxidoreductase (EC 1.1.1.100), encoded by SAKG_RS09260.
- 8-methyl-trans-non-2-enoyl-ACP + H+ + NADH -> 8-methyl-nonanoyl-ACP + NAD+ in the cytosol. 8-methyl-trans-non-2-enoyl-ACPNAD+ oxidoreductase (A-specific) (EC 1.3.1.9), encoded by SAKG_RS09655.
- 8-methyl-nonanoyl-ACP + H+ + Malonyl-[acyl-carrier protein] -> 10-methyl-3-oxo-undecanoyl-ACP + acyl carrier protein + CO2 in the cytosol. 8-methyl-nonanoyl-ACPmalonyl-[acyl-carrier-protein] C-acyltransferase (decarboxylating) (EC 2.3.1.41), encoded by SAKG_RS09785 and SAKG_RS09790.
- 10-methyl-3-oxo-undecanoyl-ACP + H+ + NADPH <-> 10-methyl-3-hydroxy-undecanoyl-ACP + NADP+ in the cytosol. 10-methyl-3-oxo-undecanoyl-ACPNADP+ oxidoreductase (EC 1.1.1.100), encoded by SAKG_RS09260.
- 2-methylcrotonoyl-CoA(4-) + H2O <-> (2S,3S)-3-hydroxy-2-methylbutanoyl-CoA(4-) in the cytosol. 2-Methylprop-2-enoyl-CoA (2-Methylbut-2-enoyl-CoA) (EC 4.2.1.17), encoded by SAKG_RS15050.
- (2S,3S)-3-hydroxy-2-methylbutanoyl-CoA(4-) + NAD+ <-> 2-methylacetoacetyl-CoA(4-) + H+ + NADH in the cytosol. 3-hydroxyacyl-CoA dehydrogenase (2-Methylacetoacetyl-CoA) (EC 1.1.1.35), encoded by (SAKG_RS15050 or SAKG_RS16900) and SAKG_RS15050.
- ATP + CoA + tetradecanoate (n-C14:0) -> AMP + Diphosphate + Tetradecanoyl-CoA (n-C14:0CoA) in the cytosol. Fatty-Acid- Coenzyme A Ligase (Tetradecanoate) (EC 6.2.1.3), encoded by SAKG_RS15060 or SAKG_RS14795 or SAKG_RS11705.
- ATP + CoA + Hexadecanoate (n-C16:0) -> AMP + Palmitoyl-CoA (n-C16:0CoA) + Diphosphate in the cytosol. C160 Fatty Acid Activation (EC 6.2.1.3), encoded by SAKG_RS15060 or SAKG_RS14795 or SAKG_RS11705.
- ATP + CoA + Hexadecenoate (n-C16:1) <-> AMP + Hexadecenoyl-CoA (n-C16:1CoA) + Diphosphate in the cytosol. Fatty-Acid- Coenzyme A Ligase (Hexadecenoate), encoded by SAKG_RS15060 or SAKG_RS11705 or SAKG_RS14795.
- ATP + CoA + octadecanoate (n-C18:0) -> AMP + Diphosphate + Stearoyl-CoA (n-C18:0CoA) in the cytosol. C180 Fatty Acid Activation (EC 6.2.1.3), encoded by SAKG_RS15060 or SAKG_RS11705 or SAKG_RS14795.
- ATP + CoA + octadecenoate (n-C18:1) -> AMP + Octadecenoyl-CoA (n-C18:1CoA) + Diphosphate in the cytosol. C181 Fatty Acid Activation (EC 6.2.1.3), encoded by SAKG_RS11705 or SAKG_RS14795 or SAKG_RS15060.
- ATP + CoA + Fatty acid (Anteiso-C15:0) <-> fa4coa,Anteiso-C15:0 CoA Anteisopentadecanoyl-CoA + AMP + Diphosphate in the cytosol. fatty-acid--CoA ligase (ANTEISO15) (EC 6.2.1.3), encoded by SAKG_RS14795 or SAKG_RS11705 or SAKG_RS15060.
- ATP + CoA + Fatty acid (Anteiso-C17:0) <-> fa12coa,Anteiso-C17:0 CoA Anteisoheptadecanoyl-CoA + AMP + Diphosphate in the cytosol. fatty-acid--CoA ligase (ANTEISO17) (EC 6.2.1.3), encoded by SAKG_RS15060 or SAKG_RS14795 or SAKG_RS11705.
- ATP + CoA + Fatty acid (Iso-C14:0) <-> AMP + fa1coa,Iso-C14:0 CoA Isotetradecanoyl-CoA + Diphosphate in the cytosol. fatty-acid--CoA ligase (ISO14) (EC 6.2.1.3), encoded by SAKG_RS14795 or SAKG_RS11705 or SAKG_RS15060.
- ATP + CoA + Fatty acid (Iso-C15:0) <-> AMP + fa3coa,Iso-C15:0 CoA Isopentadecanoyl-CoA + Diphosphate in the cytosol. fatty-acid--CoA ligase (ISO15) (EC 6.2.1.3), encoded by SAKG_RS11705 or SAKG_RS14795 or SAKG_RS15060.
- ATP + CoA + Fatty acid (iso-C16:0) <-> AMP + fa6coa,Iso-C16:0 CoA Isohexadecanoyl-CoA + Diphosphate in the cytosol. fatty-acid--CoA ligase (ISO16) (EC 6.2.1.3), encoded by SAKG_RS11705 or SAKG_RS14795 or SAKG_RS15060.
- ATP + CoA + Fatty acid (Iso-C17:0) <-> AMP + fa11coa, Iso-C17:0 CoA Isoheptadecanoyl-CoA + Diphosphate in the cytosol. fatty-acid--CoA ligase (ISO17) (EC 6.2.1.3), encoded by SAKG_RS11705 or SAKG_RS14795 or SAKG_RS15060.
- Acetoacetyl-CoA + H+ + NADH <-> (S)-3-hydroxybutanoyl-CoA(4-) + NAD+ in the cytosol. 3-hydroxyacyl-CoA dehydrogenase (acetoacetyl-CoA) (EC 1.1.1.35), encoded by (SAKG_RS15050 or SAKG_RS16900) and SAKG_RS15050.
- 3-Oxohexanoyl-CoA + H+ + NADH <-> (S)-3-Hydroxyhexanoyl-CoA + NAD+ in the cytosol. 3-hydroxyacyl-CoA dehydrogenase (3-oxohexanoyl-CoA) (EC 1.1.1.35), encoded by SAKG_RS15050 and (SAKG_RS16900 or SAKG_RS15050).
- 3-Oxooctanoyl-CoA + H+ + NADH <-> (S)-3-Hydroxyoctanoyl-CoA + NAD+ in the cytosol. 3-hydroxyacyl-CoA dehydrogenase (3-oxooctanoyl-CoA) (EC 1.1.1.35), encoded by SAKG_RS15050 and (SAKG_RS15050 or SAKG_RS16900).
- 3-Oxodecanoyl-CoA + H+ + NADH <-> (S)-3-Hydroxydecanoyl-CoA + NAD+ in the cytosol. 3-hydroxyacyl-CoA dehydrogenase (3-oxodecanoyl-CoA) (EC 1.1.1.35), encoded by SAKG_RS15050 and (SAKG_RS16900 or SAKG_RS15050).
- 3-Oxododecanoyl-CoA + H+ + NADH <-> (S)-3-Hydroxydodecanoyl-CoA + NAD+ in the cytosol. 3-hydroxyacyl-CoA dehydrogenase (3-oxododecanoyl-CoA) (EC 1.1.1.35), encoded by SAKG_RS15050 and (SAKG_RS16900 or SAKG_RS15050).
- 3-Oxotetradecanoyl-CoA + H+ + NADH <-> (S)-3-Hydroxytetradecanoyl-CoA + NAD+ in the cytosol. 3-hydroxyacyl-CoA dehydrogenase (3-oxotetradecanoyl-CoA) (EC 1.1.1.35), encoded by (SAKG_RS15050 or SAKG_RS16900) and SAKG_RS15050.
- 3-oxopalmitoyl-CoA(4-) + H+ + NADH <-> (S)-3-Hydroxyhexadecanoyl-CoA + NAD+ in the cytosol. 3-hydroxyacyl-CoA dehydrogenase (3-oxohexadecanoyl-CoA) (EC 1.1.1.35), encoded by SAKG_RS15050 and (SAKG_RS16900 or SAKG_RS15050).
- (3S)-3-Hydroxyadipyl-CoA + NAD+ -> H+ + NADH + 3-Oxoadipyl-CoA in the cytosol. 3-hydroxyadipyl-CoA dehydrogenase (NADH) (EC 1.1.1.35), encoded by SAKG_RS15050 and (SAKG_RS15050 or SAKG_RS16900).
- Acetyl-ACP + H+ + Malonyl-[acyl-carrier protein] -> acyl carrier protein + Acetoacetyl-ACP + CO2 in the cytosol. beta-ketoacyl-ACP synthase (EC 2.3.1.41), encoded by SAKG_RS09785 and SAKG_RS09790.
- Acetoacetyl-ACP + H+ + NADPH <-> (3R)-3-Hydroxyacyl-[acyl-carrier protein] + NADP+ in the cytosol. 3-oxoacyl-[acyl-carrier-protein] reductase (n-C4:0) (EC 1.1.1.100), encoded by SAKG_RS09260.
- (3R)-3-Hydroxyacyl-[acyl-carrier protein] -> But-2-enoyl-[acyl-carrier protein] + H2O in the cytosol. 3-hydroxyacyl-[acyl-carrier-protein] dehydratase (n-C4:0) (EC 4.2.1.59), no gene assigned.
- But-2-enoyl-[acyl-carrier protein] + H+ + NADH -> Butyryl-ACP (n-C4:0ACP) + NAD+ in the cytosol. enoyl-[acyl-carrier-protein] reductase (NADH) (n-C4:0) (EC 1.3.1.9), encoded by SAKG_RS09655.
- Butyryl-ACP (n-C4:0ACP) + H+ + Malonyl-[acyl-carrier protein] -> 3-Oxohexanoyl-[acyl-carrier protein] + acyl carrier protein + CO2 in the cytosol. 3-oxoacyl-[acyl-carrier-protein] synthase (n-C6:0) (EC 2.3.1.41), encoded by SAKG_RS09790 and SAKG_RS09785.
- 3-Oxohexanoyl-[acyl-carrier protein] + H+ + NADPH <-> (R)-3-Hydroxyhexanoyl-[acyl-carrier protein] + NADP+ in the cytosol. 3-oxoacyl-[acyl-carrier-protein] reductase (n-C6:0) (EC 1.1.1.100), encoded by SAKG_RS09260.
- (R)-3-Hydroxyhexanoyl-[acyl-carrier protein] -> H2O + trans-Hex-2-enoyl-[acyl-carrier protein] in the cytosol. 3-hydroxyacyl-[acyl-carrier-protein] dehydratase (n-C6:0) (EC 4.2.1.59), no gene assigned.
- H+ + NADH + trans-Hex-2-enoyl-[acyl-carrier protein] -> Hexanoyl-ACP (n-C6:0ACP) + NAD+ in the cytosol. enoyl-[acyl-carrier-protein] reductase (NADH) (n-C6:0) (EC 1.3.1.9), encoded by SAKG_RS09655.
- H+ + Hexanoyl-ACP (n-C6:0ACP) + Malonyl-[acyl-carrier protein] -> 3-Oxooctanoyl-[acyl-carrier protein] + acyl carrier protein + CO2 in the cytosol. 3-oxoacyl-[acyl-carrier-protein] synthase (n-C8:0) (EC 2.3.1.41), encoded by SAKG_RS09790 and SAKG_RS09785.
- 3-Oxooctanoyl-[acyl-carrier protein] + H+ + NADPH <-> (R)-3-Hydroxyoctanoyl-[acyl-carrier protein] + NADP+ in the cytosol. 3-oxoacyl-[acyl-carrier-protein] reductase (n-C8:0) (EC 1.1.1.100), encoded by SAKG_RS09260.
- (R)-3-Hydroxyoctanoyl-[acyl-carrier protein] -> H2O + trans-Oct-2-enoyl-[acyl-carrier protein] in the cytosol. 3-hydroxyacyl-[acyl-carrier-protein] dehydratase (n-C8:0) (EC 4.2.1.59), no gene assigned.
- H+ + NADH + trans-Oct-2-enoyl-[acyl-carrier protein] -> NAD+ + Octanoyl-ACP (n-C8:0ACP) in the cytosol. enoyl-[acyl-carrier-protein] reductase (NADH) (n-C8:0) (EC 1.3.1.9), encoded by SAKG_RS09655.
- H+ + Malonyl-[acyl-carrier protein] + Octanoyl-ACP (n-C8:0ACP) -> 3-Oxodecanoyl-[acyl-carrier protein] + acyl carrier protein + CO2 in the cytosol. 3-oxoacyl-[acyl-carrier-protein] synthase (n-C10:0) (EC 2.3.1.41), encoded by SAKG_RS09790 and SAKG_RS09785.
- 3-Oxodecanoyl-[acyl-carrier protein] + H+ + NADPH <-> (R)-3-Hydroxydecanoyl-[acyl-carrier protein] + NADP+ in the cytosol. 3-oxoacyl-[acyl-carrier-protein] reductase (n-C10:0) (EC 1.1.1.100), encoded by SAKG_RS09260.
- (R)-3-Hydroxydecanoyl-[acyl-carrier protein] -> H2O + trans-Dec-2-enoyl-[acyl-carrier protein] in the cytosol. 3-hydroxyacyl-[acyl-carrier-protein] dehydratase (n-C10:0) (EC 4.2.1.59), no gene assigned.
- H+ + NADH + trans-Dec-2-enoyl-[acyl-carrier protein] -> Decanoyl-ACP (n-C10:0ACP) + NAD+ in the cytosol. enoyl-[acyl-carrier-protein] reductase (NADH) (n-C10:0) (EC 1.3.1.9), encoded by SAKG_RS09655.
- Decanoyl-ACP (n-C10:0ACP) + H+ + Malonyl-[acyl-carrier protein] -> 3-Oxododecanoyl-[acyl-carrier protein] + acyl carrier protein + CO2 in the cytosol. 3-oxoacyl-[acyl-carrier-protein] synthase (n-C12:0) (EC 2.3.1.41), encoded by SAKG_RS09790 and SAKG_RS09785.
- 3-Oxododecanoyl-[acyl-carrier protein] + H+ + NADPH <-> (R)-3-Hydroxydodecanoyl-[acyl-carrier protein] + NADP+ in the cytosol. 3-oxoacyl-[acyl-carrier-protein] reductase (n-C12:0) (EC 1.1.1.100), encoded by SAKG_RS09260.
- (R)-3-Hydroxydodecanoyl-[acyl-carrier protein] -> H2O + trans-Dodec-2-enoyl-[acyl-carrier protein] in the cytosol. 3-hydroxyacyl-[acyl-carrier-protein] dehydratase (n-C12:0) (EC 4.2.1.59), no gene assigned.
- H+ + NADH + trans-Dodec-2-enoyl-[acyl-carrier protein] -> Dodecanoyl-ACP (n-C12:0ACP) + NAD+ in the cytosol. enoyl-[acyl-carrier-protein] reductase (NADH) (n-C12:0) (EC 1.3.1.9), encoded by SAKG_RS09655.
- Dodecanoyl-ACP (n-C12:0ACP) + H+ + Malonyl-[acyl-carrier protein] -> 3-Oxotetradecanoyl-[acyl-carrier protein] + acyl carrier protein + CO2 in the cytosol. 3-oxoacyl-[acyl-carrier-protein] synthase (n-C14:0) (EC 2.3.1.41), encoded by SAKG_RS09785 and SAKG_RS09790.
- 3-Oxotetradecanoyl-[acyl-carrier protein] + H+ + NADPH <-> (R)-3-Hydroxytetradecanoyl-[acyl-carrier protein] + NADP+ in the cytosol. 3-oxoacyl-[acyl-carrier-protein] reductase (n-C14:0) (EC 1.1.1.100), encoded by SAKG_RS09260.
- (R)-3-Hydroxytetradecanoyl-[acyl-carrier protein] -> H2O + trans-Tetradec-2-enoyl-[acyl-carrier protein] in the cytosol. 3-hydroxyacyl-[acyl-carrier-protein] dehydratase (n-C14:0) (EC 4.2.1.59), no gene assigned.
- H+ + NADH + trans-Tetradec-2-enoyl-[acyl-carrier protein] -> Myristoyl-ACP (n-C14:0ACP) + NAD+ in the cytosol. enoyl-[acyl-carrier-protein] reductase (NADH) (n-C14:0) (EC 1.3.1.9), encoded by SAKG_RS09655.
- H+ + Malonyl-[acyl-carrier protein] + Myristoyl-ACP (n-C14:0ACP) -> 3-Oxohexadecanoyl-[acyl-carrier protein] + acyl carrier protein + CO2 in the cytosol. 3-oxoacyl-[acyl-carrier-protein] synthase (n-C16:0) (EC 2.3.1.41), encoded by SAKG_RS09785 and SAKG_RS09790.
- 3-Oxohexadecanoyl-[acyl-carrier protein] + H+ + NADPH <-> R-3-hydroxypalmitoyl-[acyl-carrier protein] + NADP+ in the cytosol. 3-oxoacyl-[acyl-carrier-protein] reductase (n-C16:0) (EC 1.1.1.100), encoded by SAKG_RS09260.
- R-3-hydroxypalmitoyl-[acyl-carrier protein] -> H2O + trans-Hexadec-2-enoyl-[acyl-carrier protein] in the cytosol. 3-hydroxyacyl-[acyl-carrier-protein] dehydratase (n-C16:0) (EC 4.2.1.59), no gene assigned.
- H+ + NADH + trans-Hexadec-2-enoyl-[acyl-carrier protein] -> NAD+ + Palmitoyl-ACP (n-C16:0ACP) in the cytosol. enoyl-[acyl-carrier-protein] reductase (NADH) (n-C16:0) (EC 1.3.1.9), encoded by SAKG_RS09655.
- H+ + Malonyl-[acyl-carrier protein] + Palmitoyl-ACP (n-C16:0ACP) -> 3-Oxooctadecanoyl-[acyl-carrier protein] + acyl carrier protein + CO2 in the cytosol. 3-oxoacyl-[acyl-carrier-protein] synthase (n-C18:0) (EC 2.3.1.41), encoded by SAKG_RS09790 and SAKG_RS09785.
- 3-Oxooctadecanoyl-[acyl-carrier protein] + H+ + NADPH <-> (R)-3-Hydroxyoctadecanoyl-[acyl-carrier protein] + NADP+ in the cytosol. 3-oxoacyl-[acyl-carrier-protein] reductase (n-C18:0) (EC 1.1.1.100), encoded by SAKG_RS09260.
- (R)-3-Hydroxyoctadecanoyl-[acyl-carrier protein] -> H2O + trans-octadec-2-enoyl-[acyl-carrier protein] in the cytosol. 3-hydroxyacyl-[acyl-carrier-protein] dehydratase (n-C18:0) (EC 4.2.1.59), no gene assigned.
- H+ + NADH + trans-octadec-2-enoyl-[acyl-carrier protein] -> NAD+ + Octadecanoyl-ACP (n-C18:0ACP) in the cytosol. enoyl-[acyl-carrier-protein] reductase (NADH) (n-C18:0) (EC 1.3.1.9), encoded by SAKG_RS09655.

Genes: SAKG_RS09260, SAKG_RS09790, SAKG_RS09785, SAKG_RS17210, SAKG_RS14775, SAKG_RS09655, SAKG_RS15050, SAKG_RS15060, SAKG_RS14795, SAKG_RS11705, SAKG_RS16900